Lactobacillus helveticus CIRM-BIA 103 (Tjmoutinho/Lactobacillus): Primary bile acid biosynthesis
Organism: Lactobacillus helveticus
4 reactions and 1 gene.
The model file names no subsystems; reactions are grouped by the subsystem or pathway that their identifiers have in BiGG, VMH, KEGG or MetaCyc, so a group may be only a fragment of its pathway.

1. chenodeoxycholoyltaurine amidohydrolase, EC 3.5.1.24, 3.5.1.74
   H2O + Taurochenodeoxycholate <-> Taurine + Chenodiol  (cytosol)
   Genes: 1226332_._3_._peg_._1077

2. Taurocholate amidohydrolase, EC 3.5.1.24
   H2O + Taurocholate <-> Taurine + Cholate  (cytosol)
   Genes: 1226332_._3_._peg_._1077

3. Glycocholate amidohydrolase, EC 3.5.1.24
   H2O + Glycocholate <-> Glycine + Cholate  (cytosol)
   Genes: 1226332_._3_._peg_._1077

4. Glycochenodeoxycholate amidohydrolase, EC 3.5.1.24
   H2O + Glycochenodeoxycholate <-> Glycine + Chenodiol  (cytosol)
   Genes: 1226332_._3_._peg_._1077